One subsystem of Path2Models BMID000000140214, a genome-scale metabolic model of Sulfurihydrogenibium azorense (strain Az-Fu1 / DSM 15241 / OCM 825): 4 reactions and 2 genes.
The model assigns no subsystems; reactions are grouped by the KEGG pathway of their KEGG reaction, so a group may be only a fragment of its pathway. Arrows are two-way because the pipeline did not curate directions.

reaction | equation | compartment | EC | gene rule | PMID
2-Hydroxy-5-methyl-cis,cis-muconate 2-Oxo-5-methyl-cis-muconate isomerase | 2-Hydroxy-5-methyl-cis,cis-muconate <-> 5-methyl-2-oxo-3-hexene-1,6-dioate | intracellular | 5.3.2.- | SULAZ_0206 | -
R05297 | 2-Hydroxy-cis-hex-2,4-dienoate + H2O <-> 4-hydroxy-2-oxohexanoate | intracellular | 4.2.1.132, 4.2.1.80 | - | -
R05298 | pyruvate + propanal <-> 4-hydroxy-2-oxohexanoate | intracellular | 4.1.3.-, 4.1.3.39 | - | -
acetaldehyde:NAD+ oxidoreductase (CoA-acetylating) | H(+) + NADH(2-) + acetyl-CoA(4-) <-> CoA + acetaldehyde + NAD(+) | intracellular | 1.2.1.10 | MetaCyc_GHRE_1262_MONOMER | -

Genes: SULAZ_0206, MetaCyc_GHRE_1262_MONOMER

Subsystem: Xylene degradation